One subsystem of Path2Models BMID000000141796, a genome-scale metabolic model of Desulfococcus oleovorans (strain DSM 6200 / Hxd3): 20 reactions and 22 genes.
The model assigns no subsystems; reactions are grouped by the KEGG pathway of their KEGG reaction, so a group may be only a fragment of its pathway. Arrows are two-way because the pipeline did not curate directions.

1. 5,10-Methylenetetrahydrofolate:dUMP C-methyltransferase, EC 2.1.1.45
   (6R)-5,10-methylenetetrahydrofolate + dUMP ⇌ dTMP + dihydrofolate(2-)  (intracellular)
   Genes: Dole_1745
   KEGG R02101

2. 5,6,7,8-tetrahydrofolate:NADP+ oxidoreductase, EC 1.5.1.3
   H(+) + dihydrofolate(2-) + NADPH ⇌ NADP(+) + (6S)-5,6,7,8-tetrahydrofolate  (intracellular)
   KEGG R00939

3. 5-methyltetrahydrofolate:NADP+ oxidoreductase, EC 1.5.1.20, 1.7.99.5
   H(+) + (6R)-5,10-methylenetetrahydrofolate + NADPH ⇌ 5-methyltetrahydrofolate(2-) + NADP(+)  (intracellular)
   Genes: Dole_0458 or Dole_1151 or Dole_2330
   KEGG R01224

4. 5-Methyltetrahydrofolate:L-homocysteine S-methyltransferase, EC 2.1.1.13, 2.1.1.14
   L-methionine zwitterion + (6S)-5,6,7,8-tetrahydrofolate ⇌ homocysteine zwitterion + 5-methyltetrahydrofolate(2-)  (intracellular)
   Genes: Dole_2853 or Dole_2958
   KEGG R00946

5. 5-methyltetrahydrofolate:NAD+ oxidoreductase, EC 1.5.1.20
   H(+) + NADH(2-) + (6R)-5,10-methylenetetrahydrofolate ⇌ 5-methyltetrahydrofolate(2-) + NAD(+)  (intracellular)
   Genes: Dole_0458 or Dole_1151 or Dole_2330 or MetaCyc_GHF3_464_MONOMER or MetaCyc_GHF3_1171_MONOMER or MetaCyc_GHF3_2364_MONOMER
   KEGG R07168

6. 5-methyltetrahydrofolate:ferredoxin oxidoreductase, EC 1.5.7.1
   2 H(+) + 2 reduced ferredoxin + (6R)-5,10-methylenetetrahydrofolate ⇌ 2 oxidized ferredoxin + 5-methyltetrahydrofolate(2-)  (intracellular)
   Genes: Dole_0458 or Dole_1151 or Dole_2330 or MetaCyc_GHF3_464_MONOMER or MetaCyc_GHF3_1171_MONOMER
   KEGG R01217

7. Trimethylsulfonium:tetrahydrofolate N-methyltransferase, EC 2.1.1.19
   H(+) + 5-methyltetrahydrofolate(2-) + dimethyl sulfide ⇌ trimethylsulfonium + (6S)-5,6,7,8-tetrahydrofolate  (intracellular)
   KEGG R02573

8. 10-Formyltetrahydrofolate:5'-phosphoribosylglycinamide formyltransferase, EC 2.1.2.2
   H(+) + N(2)-formyl-N(1)-(5-phospho-D-ribosyl)glycinamide(2-) + (6S)-5,6,7,8-tetrahydrofolate ⇌ 10-formyltetrahydrofolate(2-) + N(1)-(5-phospho-D-ribosyl)glycinamide(1-)  (intracellular)
   Genes: Dole_1645 or Dole_1516 or Dole_3059 or MetaCyc_GHF3_1668_MONOMER
   KEGG R04325

9. 10-Formyltetrahydrofolate:5'-phosphoribosyl-5-amino-4-imidazolecarboxamide formyltransferase, EC 2.1.2.3
   10-formyltetrahydrofolate(2-) + 5-amino-1-(5-phospho-D-ribosyl)imidazole-4-carboxamide(2-) ⇌ 5-formamido-1-(5-phospho-D-ribosyl)imidazole-4-carboxamide(2-) + (6S)-5,6,7,8-tetrahydrofolate  (intracellular)
   Genes: Dole_1516 or Dole_1645 or Dole_3059 or MetaCyc_GHF3_1538_MONOMER or MetaCyc_GHF3_1539_MONOMER
   KEGG R04560

10. 5,10-Methylenetetrahydrofolate:glycine hydroxymethyltransferase, EC 2.1.2.1
   (6R)-5,10-methylenetetrahydrofolate + H2O + glycine ⇌ L-serine + (6S)-5,6,7,8-tetrahydrofolate  (intracellular)
   Genes: Dole_2082 or MetaCyc_GHF3_2111_MONOMER
   KEGG R00945

11. R04326, EC 2.1.2.2
   H2O + N(1)-(5-phospho-D-ribosyl)glycinamide(1-) + (6R)-5,10-methenyltetrahydrofolate ⇌ 2 H(+) + N(2)-formyl-N(1)-(5-phospho-D-ribosyl)glycinamide(2-) + (6S)-5,6,7,8-tetrahydrofolate  (intracellular)
   Genes: Dole_1645
   KEGG R04326

12. 10-Formyltetrahydrofolate:L-methionyl-tRNA N-formyltransferase, EC 2.1.2.9
   (6S)-5,6,7,8-tetrahydrofolate + N-formylmethionyl-tRNA(fMet) ⇌ 10-formyltetrahydrofolate(2-) + Met-tRNA(Met)  (intracellular)
   Genes: Dole_2232
   KEGG R03940

13. 5,10-Methenyltetrahydrofolate 5-hydrolase (decyclizing), EC 3.5.4.9, 6.3.4.3
   H2O + (6R)-5,10-methenyltetrahydrofolate ⇌ H(+) + 10-formyltetrahydrofolate(2-)  (intracellular)
   Genes: Dole_2033 or MetaCyc_GHF3_2062_MONOMER
   KEGG R01655

14. Formate:tetrahydrofolate ligase (ADP-forming), EC 3.5.4.9, 6.3.4.3
   ATP + formate + (6S)-5,6,7,8-tetrahydrofolate ⇌ 10-formyltetrahydrofolate(2-) + ADP + phosphate  (intracellular)
   Genes: Dole_3059 or Dole_1516 or Dole_1645 or MetaCyc_GHF3_3105_MONOMER
   KEGG R00943

15. 10-Formyltetrahydrofolate amidohydrolase, EC 3.5.1.10
   H2O + 10-formyltetrahydrofolate(2-) ⇌ H(+) + formate + (6S)-5,6,7,8-tetrahydrofolate  (intracellular)
   KEGG R00944

16. 5,10-Methylenetetrahydrofolate:D-alanine 2-hydroxymethyltransferase, EC 2.1.2.7
   D-alanine zwitterion + (6R)-5,10-methylenetetrahydrofolate + H2O ⇌ 2-methylserine zwitterion + (6S)-5,6,7,8-tetrahydrofolate  (intracellular)
   Genes: Dole_2082
   KEGG R01225

17. S-aminomethyldihydrolipoylprotein:(6S)-tetrahydrofolate aminomethyltransferase (ammonia-forming), EC 2.1.2.10
   NH4(+) + dihydrolipoylprotein + (6R)-5,10-methylenetetrahydrofolate ⇌ (6S)-5,6,7,8-tetrahydrofolate + S(8)-aminomethyldihydrolipoylprotein  (intracellular)
   Genes: Dole_2082
   KEGG R04125

18. 5,10-methylenetetrahydrofolate:NAD+ oxidoreductase, EC 1.5.1.15, 1.5.1.5
   (6R)-5,10-methylenetetrahydrofolate + NAD(+) ⇌ NADH(2-) + (6R)-5,10-methenyltetrahydrofolate  (intracellular)
   Genes: Dole_2033 or MetaCyc_GHF3_2062_MONOMER
   KEGG R01218

19. 5,10-methylenetetrahydrofolate:NADP+ oxidoreductase, EC 1.5.1.5
   (6R)-5,10-methylenetetrahydrofolate + NADP(+) ⇌ (6R)-5,10-methenyltetrahydrofolate + NADPH  (intracellular)
   Genes: Dole_2033 or MetaCyc_GHF3_2062_MONOMER
   KEGG R01220

20. 5-Formyltetrahydrofolate cyclo-ligase (ADP-forming), EC 6.3.3.2
   H(+) + ATP + 5-Formyltetrahydrofolate ⇌ H(+) + (6R)-5,10-methenyltetrahydrofolate + ADP + phosphate  (intracellular)
   Genes: Dole_2744
   KEGG R02301

Subsystem: One carbon pool by folate